Reactions with no subsystem in an organism or community that the file does not name (part 129 of 226)
Subsystem of Universal-model-MNXref-all (YunliEricHsieh/IMIC), a genome-scale metabolic model of an organism or community that the file does not name. It holds 64337 reactions.

35833. MNXR192790_c
   Dec-9-enoyl-[acyl-carrier protein] + 2 a reduced ferredoxin [iron-sulfur] cluster + O2 <-> Dec-9-ynoyl-[acyl-carrier protein] + 2 an oxidized ferredoxin [iron-sulfur] cluster + 2 H2O  (cytosol)

35834. MNXR193019_c
   71-hydroxychlorophyll a2 + 2 a reduced ferredoxin [iron-sulfur] cluster <-> chlorophyll a2 + 2 an oxidized ferredoxin [iron-sulfur] cluster + H2O  (cytosol)

35835. MNXR193012_c
   diphosphate + chlorophyll a2 <-> chlorophyllide a2 + phytyl diphosphate  (cytosol)

35836. MNXR153412_c
   NADP(+) + chlorophyllide a <-> chlorophyllide a2 + NADPH  (cytosol)

35837. MNXR193013_c
   chlorophyllide b2 + 2 NADP(+) + 3 H2O <-> chlorophyllide a2 + 2 O2 + 2 NADPH  (cytosol)

35838. MNXR193014_c
   71-hydroxychlorophyllide a2 + NADP(+) + H2O <-> chlorophyllide a2 + O2 + NADPH  (cytosol)

35839. MNXR122023_c
   phytyl phosphate + a nucleoside triphosphate <-> a nucleoside diphosphate + phytyl diphosphate  (cytosol)

35840. MNXR116095_c
   a nucleoside diphosphate + H2O <-> a nucleoside 5'-phosphate + phosphate  (cytosol)

35841. MNXR115253_c
   tRNA precursor + H2O <-> a nucleoside 5'-phosphate + tRNA  (cytosol)

35842. MNXR115300_c
   a nucleoside 3',5'-cyclic phosphate + H2O <-> a nucleoside 5'-phosphate  (cytosol)

35843. MNXR116096_c
   ATP + a nucleoside 5'-phosphate <-> ADP + a nucleoside diphosphate  (cytosol)

35844. MNXR146893_c
   ATP + a nucleoside diphosphate <-> ADP + a nucleoside triphosphate  (cytosol)

35845. MNXR116099_c
   diphosphate + a nucleoside 5'-phosphate <-> a nucleoside triphosphate + H2O  (cytosol)

35846. MNXR118489_c
   a nucleoside triphosphate + 2 H2O <-> a nucleoside 5'-phosphate + 2 phosphate  (cytosol)

35847. MNXR116100_c
   ATP + a nucleoside 5'-phosphate <-> AMP + a 5'-phosphonucleoside 3'-diphosphate  (cytosol)

35848. MNXR119770_c
   a nucleoside 3',5'-bisphosphate + H2O <-> a nucleoside 5'-phosphate + phosphate  (cytosol)

35849. MNXR149857_c
   a nucleoside + phosphate <-> a nucleoside 5'-phosphate + H2O  (cytosol)

35850. MNXR165551_c
   ATP + a nucleoside 5'-phosphate <-> AMP + a 5'-phosphonucleoside 3'-diphosphate  (cytosol)

35851. MNXR166191_c
   a nucleoside + phosphate <-> a nucleoside 5'-phosphate + H2O  (cytosol)

35852. MNXR139956_c
   diphosphate + a 2-nucleotidylgentamicin <-> a nucleoside triphosphate + a gentamicin  (cytosol)

35853. MNXR146896_c
   ADP + a nucleoside diphosphate <-> AMP + a nucleoside triphosphate  (cytosol)

35854. MNXR147610_c
   a nucleoside triphosphate + H2O <-> a nucleoside diphosphate + phosphate  (cytosol)

35855. MNXR148041_c
   an alpha-D-aldose 1-phosphate + a nucleoside diphosphate <-> a nucleotide diphosphate-aldose + phosphate  (cytosol)

35856. MNXR193504_c
   alpha-L-Fuc-(1->2)-beta-D-Gal-(1->3)-alpha-D-GlcNAc-PP-undecaprenol + an NDP-D-ribose <-> beta-D-Ribf-(1->4)-[alpha-L-Fuc-(1->2)]-beta-D-Gal-(1->3)-alpha-D-GlcNAc-PP-undecaprenol + a nucleoside diphosphate  (cytosol)

35857. MNXR193505_c
   H(+) + GDP + alpha-L-Fuc-(1->3)-beta-D-Ribf-(1->4)-[alpha-L-Fuc-(1->2)]-beta-D-Gal-(1->3)-alpha-D-GlcNAc-PP-Und <-> GDP-beta-L-fucose + beta-D-Ribf-(1->4)-[alpha-L-Fuc-(1->2)]-beta-D-Gal-(1->3)-alpha-D-GlcNAc-PP-undecaprenol  (cytosol)

35858. MNXR171894_c
   H(+) + GDP + alpha-L-Fuc-(1->2)-beta-D-Gal-(1->3)-[alpha-L-Fuc-(1->4)]-D-GlcNAc <-> GDP-beta-L-fucose + alpha-L-Fuc-(1->2)-beta-D-Gal-(1->3)-D-GlcNAc  (cytosol)

35859. MNXR171896_c
   GDP + an alpha-Neu5Ac-(2->3)-beta-D-Gal-(1->3)-[alpha-L-Fuc-(1->4)]-beta-D-GlcNAc derivative <-> GDP-beta-L-fucose + an N-acetyl-alpha-neuraminyl-(2->3)-beta-D-galactosyl-(1->3)-N-acetyl-beta-D-glucosaminyl-R  (cytosol)

35860. MNXR171902_c
   H(+) + GDP + alpha-L-fucosyl-(1->2)-beta-D-galactosyl-(1->3)-N-acetyl-D-galactosamine <-> GDP-beta-L-fucose + beta-D-galactosyl-(1->3)-N-acetyl-D-galactosamine  (cytosol)

35861. MNXR172287_c
   GDP + alpha-L-Fuc-(1->2)-beta-D-Gal-(1->4)-D-GlcNAc <-> GDP-beta-L-fucose + beta-lactose  (cytosol)

35862. MNXR172635_c
   1,3-beta-D-Galactosyl-(alpha-1,2-L-fucosyl)-D-glucopyranose + GDP <-> GDP-beta-L-fucose + beta-D-galactosyl-(1->3)-N-acetyl-D-glucosamine  (cytosol)

35863. MNXR172636_c
   alpha-L-Fucosyl-(1->2)-lactosylceramide + GDP <-> GDP-beta-L-fucose + beta-D-Galactosyl-1,4-beta-D-glucosylceramide  (cytosol)

35864. MNXR174112_c
   GDP + a beta-D-GlcNAc-(1->2)-alpha-D-Man-(1->3)-[beta-D-GlcNAc-(1->2)-alpha-D-Man-(1->6)]-[beta-D-Xyl-(1->2)]-beta-D-Man-(1->4)-beta-D-GlcNAc-(1->4)-[alpha-L-Fuc-(1->3)]-beta-D-GlcNAc}-N-Asn-[protein] <-> GDP-beta-L-fucose + GnGn-GP  (cytosol)

35865. MNXR174116_c
   GDP + a [protein]-3-O-L-fucosyl-L-serine <-> GDP-beta-L-fucose + serine residue  (cytosol)

35866. MNXR174147_c
   GDP + an N4-{beta-D-GlcNAc-(1->2)-alpha-D-Man-(1->3)-[beta-D-GlcNAc-(1->2)-alpha-D-Man-(1->6)]-beta-D-Man-(1->4)-beta-D-GlcNAc-(1->4)-[alpha-L-Fuc-(1->6)]-beta-D-GlcNAc}-N-Asn-[protein] <-> GDP-beta-L-fucose + GnGn-GP  (cytosol)

35867. MNXR175456_c
   GDP + a III2-alpha-fucosyllactotetraosylceramide <-> GDP-beta-L-fucose + Lactotetraosylceramides  (cytosol)

35868. MNXR175457_c
   GDP + CPD-8594 <-> GDP-beta-L-fucose + B-D-Gal-14-B-D-NAcGln-Glglycopeptides  (cytosol)

35869. MNXR177475_c
   GDP + XLFG-Xyloglucans <-> GDP-beta-L-fucose + Xyloglucans-Galactose-23  (cytosol)

35870. MNXR182522_c
   GDP + alpha-L-Fucosyl-(1->2)-D-galactosyl-R <-> GDP-beta-L-fucose + beta-D-Galactosyl-R  (cytosol)

35871. MNXR184919_c
   GDP + CPD-18682 <-> GDP-beta-L-fucose + CPD-18681  (cytosol)

35872. MNXR185545_c
   GDP + a Lewis y epitope <-> GDP-beta-L-fucose + CPD-8594  (cytosol)

35873. MNXR186567_c
   GDP + an H type 3 histo-blood group antigen <-> GDP-beta-L-fucose + beta-D-Galactosyl-1,3-N-acetyl-D-galactosaminyl-R  (cytosol)

35874. MNXR186576_c
   GDP + CPD-8594 <-> GDP-beta-L-fucose + beta-D-Galactosyl-1,4-N-acetyl-D-glucosaminyl-glycoprotein  (cytosol)

35875. MNXR186715_c
   GDP + a [protein]-3-O-L-fucosyl-L-serine <-> GDP-beta-L-fucose + Protein-L-serines  (cytosol)

35876. MNXR187464_c
   GDP + an alpha-L-Fuc-(1->2)-beta-D-Gal-(1->4)-beta-D-GlcNAc derivative <-> GDP-beta-L-fucose + beta-D-Galactosyl-1,4-N-acetyl-D-glucosaminyl-glycoprotein  (cytosol)

35877. MNXR191949_c
   H(+) + GDP-4-dehydro-alpha-D-rhamnose + NADPH <-> GDP-beta-L-fucose + NADP(+)  (cytosol)

35878. MNXR193484_c
   H(+) + GDP + alpha-L-Fuc-(1->2)-beta-D-Gal-(1->3)-alpha-D-Gal-(1->3)-alpha-D-GlcNAc-PP-Und <-> GDP-beta-L-fucose + beta-D-Gal-(1->3)-alpha-D-Gal-(1->3)-alpha-D-GlcNAc-diphospho-ditrans,octacis-undecaprenol  (cytosol)

35879. MNXR193499_c
   H(+) + GDP + alpha-L-Fuc-(1->2)-[alpha-D-Gal-(1->3)]-beta-D-Gal-(1->3)-alpha-D-GalNAc-(1->3)-alpha-D-GlcNAc-PP-Und <-> GDP-beta-L-fucose + alpha-D-Gal-(1->3)-beta-D-Gal-(1->3)-alpha-D-GalNAc-(1->3)-alpha-D-GlcNAc-PP-undecaprenol  (cytosol)

35880. MNXR193541_c
   H(+) + GDP + alpha-L-Fuc-(1->3)-alpha-D-GalNAc-PP-Und <-> GDP-beta-L-fucose + N-acetyl-alpha-D-galactosaminyl-di-trans,octa-cis-undecaprenyl diphosphate  (cytosol)

35881. MNXR193544_c
   H(+) + GDP + alpha-L-Fuc-(1->3)-alpha-D-GalNAc-(1->6)-alpha-D-Man-(1->3)-alpha-L-Fuc-(1->3)-alpha-D-GalNAc-PP-Und <-> GDP-beta-L-fucose + alpha-D-GalNAc-(1->6)-alpha-D-Man-(1->3)-alpha-L-Fuc-(1->3)-alpha-D-GalNAc-PP-Und  (cytosol)

35882. MNXR193555_c
   H(+) + GDP + alpha-L-Fuc-(1->4)-beta-D-Glc-(1->3)-alpha-D-GalNAc-PP-Und <-> GDP-beta-L-fucose + beta-D-Glc-(1->3)-alpha-D-GalNAc-PP-Und  (cytosol)

35883. MNXR193690_c
   H(+) + GDP + alpha-L-Fuc-(1->2)-beta-D-Gal-(1->3)-beta-D-GalNAc-(1->4)-alpha-D-Gal-(1->3)-alpha-D-GalNAc-PP-Und <-> GDP-beta-L-fucose + beta-D-Gal-(1->3)-beta-D-GalNAc-(1->4)-alpha-D-Gal-(1->3)-alpha-D-GalNAc-PP-Und  (cytosol)

35884. MNXR193705_c
   H(+) + GDP + alpha-L-Fuc-(1->2)-beta-D-Gal-(1->3)-alpha-D-GalNAc-(1->3)-alpha-D-GlcNAc-PP-undecaprenol <-> GDP-beta-L-fucose + beta-D-Gal-(1->3)-alpha-D-GalNAc-(1->3)-alpha-D-GlcNAc-PP-Und  (cytosol)

35885. MNXR194181_c
   H(+) + GDP + alpha-L-Fuc-(1->2)-beta-D-Gal-(1->4)-[alpha-L-Fuc-(1->3)]-D-Glc <-> GDP-beta-L-fucose + alpha-L-Fuc-(1->2)-beta-D-Gal-(1->4)-D-Glc  (cytosol)

35886. MNXR194185_c
   GDP + a beta-D-galactosyl-(1->4)-[alpha-L-fucosyl-(1->3)]-N-acetyl-beta-D-6-sulfooxy-glucosaminyl derivative <-> GDP-beta-L-fucose + a beta-D-galactosyl-(1->4)-N-acetyl-beta-D-6-sulfooxy-glucosaminyl derivative  (cytosol)

35887. MNXR99081_c
   GDP + Fnm2masn <-> GDP-beta-L-fucose + (N-acetyl-D-glucosaminyl-(alpha-D-mannosyl)2-beta-D-mannosyl-diacetylchitobiosyl)-L-asparagine (protein)  (cytosol)

35888. MNXR99082_c
   GDP + Fn3m2masn <-> GDP-beta-L-fucose + ((N-acetyl-D-glucosaminyl)3-(alpha-D-mannosyl)2-beta-D-mannosyl-diacetylchitobiosyl)-L-asparagine (protein)  (cytosol)

35889. MNXR99083_c
   GDP + Fn4m2masn <-> GDP-beta-L-fucose + ((N-acetyl-D-glucosaminyl)4-(alpha-D-mannosyl)2-beta-D-mannosyl-diacetylchitobiosyl)-L-asparagine (protein)  (cytosol)

35890. MNXR99084_c
   GDP + Fn3rm2masn <-> GDP-beta-L-fucose + N3rm2masn  (cytosol)

35891. MNXR99085_c
   GDP + N(4)-{N-acetyl-beta-D-glucosaminyl-(1->2)-alpha-D-mannosyl-(1->3)-[N-acetyl-beta-D-glucosaminyl-(1->2)-alpha-D-mannosyl-(1->6)]-beta-D-mannosyl-(1->4)-N-acetyl-beta-D-glucosaminyl-(1->4)-[alpha-L-fucosyl-(1->6)]-N-acetyl-beta-D-glucosaminyl}-L-asparagine <-> GDP-beta-L-fucose + ((N-acetyl-D-glucosaminyl)2-(alpha-D-mannosyl)2-beta-D-mannosyl-diacetylchitobiosyl)-L-asparagine (protein)  (cytosol)

35892. MNXR99719_c
   GDP + Fucosyl galactosylgloboside (homo sapiens) <-> Galactosylgloboside (homo sapiens) + GDP-beta-L-fucose  (cytosol)

35893. MNXR190418_c
   UDP + Galactosylgloboside (homo sapiens) <-> Globoside (homo sapiens) + UDP-alpha-D-galactose  (cytosol)

35894. MNXR158375_c
   Globoside (homo sapiens) + H2O <-> N-acetyl-D-galactosamine + Trihexosyl ceramide (homo sapiens)  (cytosol)

35895. MNXR152748_c
   N-acetyl-alpha-D-galactosamine 1-phosphate + H2O <-> N-acetyl-D-galactosamine + phosphate  (cytosol)

35896. MNXR158150_c
   N-acetyl-D-galactosamine + GD3 (homo sapiens) <-> GD2 (homo sapiens) + H2O  (cytosol)

35897. MNXR159774_c
   Ganglioside GM2 (homo sapiens) + N-acetyl-beta-neuraminate <-> GD2 (homo sapiens) + H2O  (cytosol)

35898. MNXR99980_c
   UDP-N-acetyl-alpha-D-galactosamine + GD3 (homo sapiens) <-> UDP + GD2 (homo sapiens)  (cytosol)

35899. MNXR158152_c
   GA2 (homo sapiens) + H2O <-> beta-D-galactosyl-N-(tetracosanoyl)sphingosine + N-acetyl-D-galactosamine  (cytosol)

35900. MNXR157744_c
   beta-D-galactosyl-N-(tetracosanoyl)sphingosine + alpha-D-galactose <-> Trihexosyl ceramide (homo sapiens) + H2O  (cytosol)

35901. MNXR95128_c
   UDP + Trihexosyl ceramide (homo sapiens) <-> UDP-alpha-D-galactose + beta-D-galactosyl-N-(tetracosanoyl)sphingosine  (cytosol)

35902. MNXR179984_c
   UDP + ADP + LacCer <-> UDP-alpha-D-galactose + Glucocerebroside  (cytosol)

35903. MNXR180904_c
   UDP + Hyp(4-b1)Ara(2-a1)Gal <-> UDP-alpha-D-galactose + Hyp(4-b1)Ara  (cytosol)

35904. MNXR180905_c
   UDP + Hyp(4-b1)Ara(2-b1)Ara(2-a1)Gal <-> UDP-alpha-D-galactose + Hyp(4-b1)Ara(2-b1)Ara  (cytosol)

35905. MNXR180906_c
   UDP + Hyp(4-b1)Ara(2-b1)Ara[(2-a1)Gal](3-a1)Gal <-> UDP-alpha-D-galactose + Hyp(4-b1)Ara[(2-b1)Ara](3-a1)Gal  (cytosol)

35906. MNXR180907_c
   UDP + Hyp(4-b1)Ara[(2-b1)Ara](3-a1)Gal(2-b1)Ara(2-a1)Gal <-> UDP-alpha-D-galactose + Hyp(4-b1)Ara[(2-b1)Ara](3-a1)Gal(2-b1)Ara  (cytosol)

35907. MNXR180908_c
   UDP + Hyp(4-b1)Ara(2-b1)Ara(2-b1)Ara(2-a1)Gal <-> UDP-alpha-D-galactose + Hyp(4-b1)Ara(2-b1)Ara(2-b1)Ara  (cytosol)

35908. MNXR180909_c
   UDP + Hyp(4-b1)Ara[(2-b1)Ara(2-a1)Gal](3-a1)Gal(2-b1)Ara <-> UDP-alpha-D-galactose + Hyp(4-b1)Ara[(2-b1)Ara](3-a1)Gal(2-b1)Ara  (cytosol)

35909. MNXR180910_c
   UDP + Hyp(4-b1)Ara(2-b1)Ara[(2-a1)Gal](3-a1)Gal <-> UDP-alpha-D-galactose + Hyp(4-b1)Ara(2-b1)Ara(2-a1)Gal  (cytosol)

35910. MNXR180911_c
   UDP + Hyp(4-b1)Ara[(2-b1)Ara(2-a1)Gal(2-b1)Ara](3-a1)Gal <-> UDP-alpha-D-galactose + Hyp(4-b1)Ara(2-b1)Ara(2-a1)Gal(5-b1)Ara  (cytosol)

35911. MNXR180912_c
   UDP + Hyp(4-b1)Ara[(2-b1)Ara](3-a1)Gal <-> UDP-alpha-D-galactose + Hyp(4-b1)Ara(2-b1)Ara  (cytosol)

35912. MNXR180913_c
   UDP + Hyp(4-b1)Ara(2-b1)Ara[(2-b1)Ara](3-a1)Gal <-> UDP-alpha-D-galactose + Hyp(4-b1)Ara(2-b1)Ara(2-b1)Ara  (cytosol)

35913. MNXR180914_c
   UDP + Hyp(4-a1)Gal <-> UDP-alpha-D-galactose + trans-4-hydroxy-L-proline  (cytosol)

35914. MNXR181029_c
   H(+) + UTP + beta-L-galactose 1-phosphate <-> diphosphate + UDP-alpha-D-galactose  (cytosol)

35915. MNXR182495_c
   H(+) + UDP + 1-18:2-2-18:2-digalactosyldiacylglycerol <-> UDP-alpha-D-galactose + 1,2-di-(9Z,12Z-octadecadienoyl)-3-beta-D-galactosyl-sn-glycerol  (cytosol)

35916. MNXR182496_c
   H(+) + UDP + 1-18:2-2-18:3-digalactosyldiacylglycerol <-> UDP-alpha-D-galactose + 1-18:2-2-18:3-monogalactosyldiacylglycerol  (cytosol)

35917. MNXR182497_c
   UDP + 1-18:3-2-18:2-digalactosyldiacylglycerol <-> UDP-alpha-D-galactose + 1-(9Z,12Z,15Z-octadecatrienoyl)-2-acyl-3-[beta-D-galactosyl]-sn-glycerol  (cytosol)

35918. MNXR182498_c
   H(+) + UDP + 1-18:3-2-18:3-digalactosyldiacylglycerol <-> UDP-alpha-D-galactose + 1,2-di-(9Z,12Z,15Z-octadecatrienoyl)-3-beta-D-galactosyl-sn-glycerol  (cytosol)

35919. MNXR182532_c
   UDP + Xyloglucans-Galactose <-> UDP-alpha-D-galactose + Xyloglucans-Xylose  (cytosol)

35920. MNXR182602_c
   UDP + 1-18:2-2-16:0-digalactosyldiacylglycerol <-> UDP-alpha-D-galactose + 1-(9Z-octadecenoyl)-2-hexadecanoyl-3-beta-D-galactosyl-sn-glycerol  (cytosol)

35921. MNXR182603_c
   UDP + 1-18:3-2-16:0-digalactosyldiacylglycerol <-> UDP-alpha-D-galactose + 1-(9Z-octadecenoyl)-2-hexadecanoyl-3-beta-D-galactosyl-sn-glycerol  (cytosol)

35922. MNXR182604_c
   UDP + 1-16:0-2-18:2-digalactosyldiacylglycerol <-> UDP-alpha-D-galactose + 1-(9Z-octadecenoyl)-2-hexadecanoyl-3-beta-D-galactosyl-sn-glycerol  (cytosol)

35923. MNXR182606_c
   UDP + 1-18:1-2-16:0-digalactosyldiacylglycerol <-> UDP-alpha-D-galactose + 1-18:1-2-16:1-monogalactosyldiacylglycerol  (cytosol)

35924. MNXR182607_c
   H(+) + UDP + 1-18:2-2-16:0-digalactosyldiacylglycerol <-> UDP-alpha-D-galactose + 1-18:1-2-16:1-monogalactosyldiacylglycerol  (cytosol)

35925. MNXR182608_c
   UDP + 1-18:3-2-16:0-digalactosyldiacylglycerol <-> UDP-alpha-D-galactose + 1-18:1-2-16:1-monogalactosyldiacylglycerol  (cytosol)

35926. MNXR182609_c
   H(+) + UDP + 1-16:0-2-18:2-digalactosyldiacylglycerol <-> UDP-alpha-D-galactose + 1-18:1-2-16:1-monogalactosyldiacylglycerol  (cytosol)

35927. MNXR182610_c
   UDP + 1-16:0-2-18:3-digalactosyldiacylglycerol <-> UDP-alpha-D-galactose + 1-18:1-2-16:1-monogalactosyldiacylglycerol  (cytosol)

35928. MNXR182611_c
   UDP + 1-18:1-2-16:0-digalactosyldiacylglycerol <-> UDP-alpha-D-galactose + (2S)-1-O-(7Z,10Z)-hexadecadienoyl-2-O-linoleoyl-3-O-beta-D-galactopyranosyl-sn-glycerol  (cytosol)

35929. MNXR182612_c
   UDP + 1-18:2-2-16:0-digalactosyldiacylglycerol <-> UDP-alpha-D-galactose + (2S)-1-O-(7Z,10Z)-hexadecadienoyl-2-O-linoleoyl-3-O-beta-D-galactopyranosyl-sn-glycerol  (cytosol)

35930. MNXR182613_c
   UDP + 1-18:3-2-16:0-digalactosyldiacylglycerol <-> UDP-alpha-D-galactose + (2S)-1-O-(7Z,10Z)-hexadecadienoyl-2-O-linoleoyl-3-O-beta-D-galactopyranosyl-sn-glycerol  (cytosol)

35931. MNXR182614_c
   UDP + 1-16:0-2-18:2-digalactosyldiacylglycerol <-> UDP-alpha-D-galactose + (2S)-1-O-(7Z,10Z)-hexadecadienoyl-2-O-linoleoyl-3-O-beta-D-galactopyranosyl-sn-glycerol  (cytosol)

35932. MNXR182615_c
   UDP + 1-16:0-2-18:3-digalactosyldiacylglycerol <-> UDP-alpha-D-galactose + (2S)-1-O-(7Z,10Z)-hexadecadienoyl-2-O-linoleoyl-3-O-beta-D-galactopyranosyl-sn-glycerol  (cytosol)

35933. MNXR182616_c
   UDP + 1-18:1-2-16:0-digalactosyldiacylglycerol <-> UDP-alpha-D-galactose + 1-(9Z,12Z,15Z)-octadecatrienoyl-2-(7Z,10Z,13Z)-hexadecatrienoyl-3-O-(beta-D-galactosyl)-sn-glycerol  (cytosol)

35934. MNXR182617_c
   UDP + 1-18:2-2-16:0-digalactosyldiacylglycerol <-> UDP-alpha-D-galactose + 1-(9Z,12Z,15Z)-octadecatrienoyl-2-(7Z,10Z,13Z)-hexadecatrienoyl-3-O-(beta-D-galactosyl)-sn-glycerol  (cytosol)

35935. MNXR182618_c
   UDP + 1-18:3-2-16:0-digalactosyldiacylglycerol <-> UDP-alpha-D-galactose + 1-(9Z,12Z,15Z)-octadecatrienoyl-2-(7Z,10Z,13Z)-hexadecatrienoyl-3-O-(beta-D-galactosyl)-sn-glycerol  (cytosol)

35936. MNXR182619_c
   UDP + 1-16:0-2-18:2-digalactosyldiacylglycerol <-> UDP-alpha-D-galactose + 1-(9Z,12Z,15Z)-octadecatrienoyl-2-(7Z,10Z,13Z)-hexadecatrienoyl-3-O-(beta-D-galactosyl)-sn-glycerol  (cytosol)

35937. MNXR182620_c
   UDP + 1-16:0-2-18:3-digalactosyldiacylglycerol <-> UDP-alpha-D-galactose + 1-(9Z,12Z,15Z)-octadecatrienoyl-2-(7Z,10Z,13Z)-hexadecatrienoyl-3-O-(beta-D-galactosyl)-sn-glycerol  (cytosol)

35938. MNXR182621_c
   UDP + 1-18:1-2-16:0-digalactosyldiacylglycerol <-> UDP-alpha-D-galactose + 1-(9Z,12Z-octadecadienoyl)-2-hexadecanoyl-3-beta-D-galactosyl-sn-glycerol  (cytosol)

35939. MNXR182622_c
   UDP + 1-18:3-2-16:0-digalactosyldiacylglycerol <-> UDP-alpha-D-galactose + 1-(9Z,12Z-octadecadienoyl)-2-hexadecanoyl-3-beta-D-galactosyl-sn-glycerol  (cytosol)

35940. MNXR182623_c
   H(+) + UDP + 1-16:0-2-18:2-digalactosyldiacylglycerol <-> UDP-alpha-D-galactose + 1-(9Z,12Z-octadecadienoyl)-2-hexadecanoyl-3-beta-D-galactosyl-sn-glycerol  (cytosol)

35941. MNXR182624_c
   UDP + 1-16:0-2-18:3-digalactosyldiacylglycerol <-> UDP-alpha-D-galactose + 1-(9Z,12Z-octadecadienoyl)-2-hexadecanoyl-3-beta-D-galactosyl-sn-glycerol  (cytosol)

35942. MNXR182625_c
   UDP + 1-18:1-2-16:0-digalactosyldiacylglycerol <-> UDP-alpha-D-galactose + 1-(9Z,12Z,15Z-octadecatrienoyl)-2-hexadecanoyl-3-beta-D-galactosyl-sn-glycerol  (cytosol)

35943. MNXR182626_c
   UDP + 1-18:2-2-16:0-digalactosyldiacylglycerol <-> UDP-alpha-D-galactose + 1-(9Z,12Z,15Z-octadecatrienoyl)-2-hexadecanoyl-3-beta-D-galactosyl-sn-glycerol  (cytosol)

35944. MNXR182627_c
   UDP + 1-16:0-2-18:2-digalactosyldiacylglycerol <-> UDP-alpha-D-galactose + 1-(9Z,12Z,15Z-octadecatrienoyl)-2-hexadecanoyl-3-beta-D-galactosyl-sn-glycerol  (cytosol)

35945. MNXR182628_c
   H(+) + UDP + 1-16:0-2-18:3-digalactosyldiacylglycerol <-> UDP-alpha-D-galactose + 1-(9Z,12Z,15Z-octadecatrienoyl)-2-hexadecanoyl-3-beta-D-galactosyl-sn-glycerol  (cytosol)

35946. MNXR182629_c
   UDP + 1-18:1-2-16:0-digalactosyldiacylglycerol <-> UDP-alpha-D-galactose + 1-18:2-2-16:1-monogalactosyldiacylglycerol  (cytosol)

35947. MNXR182630_c
   UDP + 1-18:2-2-16:0-digalactosyldiacylglycerol <-> UDP-alpha-D-galactose + 1-18:2-2-16:1-monogalactosyldiacylglycerol  (cytosol)

35948. MNXR182631_c
   H(+) + UDP + 1-18:3-2-16:0-digalactosyldiacylglycerol <-> UDP-alpha-D-galactose + 1-18:2-2-16:1-monogalactosyldiacylglycerol  (cytosol)

35949. MNXR182632_c
   UDP + 1-16:0-2-18:2-digalactosyldiacylglycerol <-> UDP-alpha-D-galactose + 1-18:2-2-16:1-monogalactosyldiacylglycerol  (cytosol)

35950. MNXR182633_c
   H(+) + UDP + 1-16:0-2-18:3-digalactosyldiacylglycerol <-> UDP-alpha-D-galactose + 1-18:2-2-16:1-monogalactosyldiacylglycerol  (cytosol)

35951. MNXR182634_c
   UDP + 1-18:1-2-16:0-digalactosyldiacylglycerol <-> UDP-alpha-D-galactose + 1-18:3-2-16:1-monogalactosyldiacylglycerol  (cytosol)

35952. MNXR182635_c
   UDP + 1-18:2-2-16:0-digalactosyldiacylglycerol <-> UDP-alpha-D-galactose + 1-18:3-2-16:1-monogalactosyldiacylglycerol  (cytosol)

35953. MNXR182636_c
   UDP + 1-18:3-2-16:0-digalactosyldiacylglycerol <-> UDP-alpha-D-galactose + 1-18:3-2-16:1-monogalactosyldiacylglycerol  (cytosol)

35954. MNXR182637_c
   UDP + 1-16:0-2-18:2-digalactosyldiacylglycerol <-> UDP-alpha-D-galactose + 1-18:3-2-16:1-monogalactosyldiacylglycerol  (cytosol)

35955. MNXR182638_c
   UDP + 1-16:0-2-18:3-digalactosyldiacylglycerol <-> UDP-alpha-D-galactose + 1-18:3-2-16:1-monogalactosyldiacylglycerol  (cytosol)

35956. MNXR182639_c
   UDP + 1-18:1-2-16:0-digalactosyldiacylglycerol <-> UDP-alpha-D-galactose + 1-18:1-2-16:2-monogalactosyldiacylglycerol  (cytosol)

35957. MNXR182640_c
   UDP + 1-18:2-2-16:0-digalactosyldiacylglycerol <-> UDP-alpha-D-galactose + 1-18:1-2-16:2-monogalactosyldiacylglycerol  (cytosol)

35958. MNXR182641_c
   H(+) + UDP + 1-18:3-2-16:0-digalactosyldiacylglycerol <-> UDP-alpha-D-galactose + 1-18:1-2-16:2-monogalactosyldiacylglycerol  (cytosol)

35959. MNXR182642_c
   UDP + 1-16:0-2-18:2-digalactosyldiacylglycerol <-> UDP-alpha-D-galactose + 1-18:1-2-16:2-monogalactosyldiacylglycerol  (cytosol)

35960. MNXR182643_c
   H(+) + UDP + 1-16:0-2-18:3-digalactosyldiacylglycerol <-> UDP-alpha-D-galactose + 1-18:1-2-16:2-monogalactosyldiacylglycerol  (cytosol)

35961. MNXR182644_c
   UDP + 1-18:1-2-16:0-digalactosyldiacylglycerol <-> UDP-alpha-D-galactose + 1-18:3-2-16:2-monogalactosyldiacylglycerol  (cytosol)

35962. MNXR182645_c
   UDP + 1-18:2-2-16:0-digalactosyldiacylglycerol <-> UDP-alpha-D-galactose + 1-18:3-2-16:2-monogalactosyldiacylglycerol  (cytosol)

35963. MNXR182646_c
   UDP + 1-18:3-2-16:0-digalactosyldiacylglycerol <-> UDP-alpha-D-galactose + 1-18:3-2-16:2-monogalactosyldiacylglycerol  (cytosol)

35964. MNXR182647_c
   UDP + 1-16:0-2-18:2-digalactosyldiacylglycerol <-> UDP-alpha-D-galactose + 1-18:3-2-16:2-monogalactosyldiacylglycerol  (cytosol)

35965. MNXR182648_c
   UDP + 1-16:0-2-18:3-digalactosyldiacylglycerol <-> UDP-alpha-D-galactose + 1-18:3-2-16:2-monogalactosyldiacylglycerol  (cytosol)

35966. MNXR182649_c
   UDP + 1-18:1-2-16:0-digalactosyldiacylglycerol <-> UDP-alpha-D-galactose + 1-(9Z-octadecenoyl)-2-(7Z,10Z,13Z-hexadecatrienoyl)-3-beta-D-galactosyl-sn-glycerol  (cytosol)

35967. MNXR182650_c
   UDP + 1-18:2-2-16:0-digalactosyldiacylglycerol <-> UDP-alpha-D-galactose + 1-(9Z-octadecenoyl)-2-(7Z,10Z,13Z-hexadecatrienoyl)-3-beta-D-galactosyl-sn-glycerol  (cytosol)

35968. MNXR182651_c
   UDP + 1-18:3-2-16:0-digalactosyldiacylglycerol <-> UDP-alpha-D-galactose + 1-(9Z-octadecenoyl)-2-(7Z,10Z,13Z-hexadecatrienoyl)-3-beta-D-galactosyl-sn-glycerol  (cytosol)

35969. MNXR182652_c
   UDP + 1-16:0-2-18:2-digalactosyldiacylglycerol <-> UDP-alpha-D-galactose + 1-(9Z-octadecenoyl)-2-(7Z,10Z,13Z-hexadecatrienoyl)-3-beta-D-galactosyl-sn-glycerol  (cytosol)

35970. MNXR182653_c
   UDP + 1-16:0-2-18:3-digalactosyldiacylglycerol <-> UDP-alpha-D-galactose + 1-(9Z-octadecenoyl)-2-(7Z,10Z,13Z-hexadecatrienoyl)-3-beta-D-galactosyl-sn-glycerol  (cytosol)

35971. MNXR182654_c
   UDP + 1-18:1-2-16:0-digalactosyldiacylglycerol <-> UDP-alpha-D-galactose + 1-(9Z,12Z-octadecadienoyl)-2-(7Z,10Z,13Z-hexadecatrienoyl)-3-beta-D-galactosyl-sn-glycerol  (cytosol)

35972. MNXR182655_c
   UDP + 1-18:2-2-16:0-digalactosyldiacylglycerol <-> UDP-alpha-D-galactose + 1-(9Z,12Z-octadecadienoyl)-2-(7Z,10Z,13Z-hexadecatrienoyl)-3-beta-D-galactosyl-sn-glycerol  (cytosol)

35973. MNXR182656_c
   UDP + 1-18:3-2-16:0-digalactosyldiacylglycerol <-> UDP-alpha-D-galactose + 1-(9Z,12Z-octadecadienoyl)-2-(7Z,10Z,13Z-hexadecatrienoyl)-3-beta-D-galactosyl-sn-glycerol  (cytosol)

35974. MNXR182657_c
   UDP + 1-16:0-2-18:2-digalactosyldiacylglycerol <-> UDP-alpha-D-galactose + 1-(9Z,12Z-octadecadienoyl)-2-(7Z,10Z,13Z-hexadecatrienoyl)-3-beta-D-galactosyl-sn-glycerol  (cytosol)

35975. MNXR182658_c
   UDP + 1-16:0-2-18:3-digalactosyldiacylglycerol <-> UDP-alpha-D-galactose + 1-(9Z,12Z-octadecadienoyl)-2-(7Z,10Z,13Z-hexadecatrienoyl)-3-beta-D-galactosyl-sn-glycerol  (cytosol)

35976. MNXR182672_c
   UDP-alpha-D-galactose + H2O <-> 2 H(+) + UMP + alpha-D-glucose 1-phosphate  (cytosol)

35977. MNXR163638_c
   GlcNAc-pyrophosphoryldecaprenol + UMP <-> trans,octa-cis-decaprenyl phosphate + UDP-N-acetyl-D-glucosamine  (cytosol)

35978. MNXR110003_c
   beta-D-mannosyl decaprenyl phosphate + 1,6-alpha-D-Mannosyloligosaccharide <-> trans,octa-cis-decaprenyl phosphate + 1,6-alpha-D-Mannosyl-1,6-alpha-D-mannosyloligosaccharide  (cytosol)

35979. MNXR116658_c
   H(+) + trans,octa-cis-decaprenyl phosphate + phosphate <-> (2Z,6Z,10Z,14Z,18Z,22Z,26Z,30Z,34E)-decaprenyl diphosphate + H2O  (cytosol)

35980. MNXR112681_c
   7 diphosphate + (2Z,6Z,10Z,14Z,18Z,22Z,26Z,30Z,34E)-decaprenyl diphosphate <-> 7 isopentenyl diphosphate + (2Z,6E)-farnesyl diphosphate  (cytosol)

35981. MNXR112069_c
   (2E)-geranyl diphosphate + isopentenyl diphosphate <-> diphosphate + (2Z,6E)-farnesyl diphosphate  (cytosol)

35982. MNXR112245_c
   (2E,6E)-farnesyl diphosphate <-> (2Z,6E)-farnesyl diphosphate  (cytosol)

35983. MNXR113025_c
   diphosphate + (-)-gamma-cadinene <-> (2Z,6E)-farnesyl diphosphate  (cytosol)

35984. MNXR116971_c
   9 diphosphate + omega, mono-trans,deca-cis-dodecaprenyl diphosphate <-> 9 isopentenyl diphosphate + (2Z,6E)-farnesyl diphosphate  (cytosol)

35985. MNXR112685_c
   (2E)-geranyl diphosphate + 7 isopentenyl diphosphate <-> 7 diphosphate + all-trans-nonaprenyl diphosphate  (cytosol)

35986. MNXR150404_c
   diphosphate + all-trans-decaprenyl diphosphate <-> all-trans-nonaprenyl diphosphate + isopentenyl diphosphate  (cytosol)

35987. MNXR150405_c
   diphosphate + di-trans,poly-cis-Decaprenyl diphosphate <-> 3 H(+) + all-trans-nonaprenyl diphosphate + isopentenyl diphosphate  (cytosol)

35988. MNXR170484_c
   (2E,6E)-farnesyl diphosphate + 6 isopentenyl diphosphate <-> 6 diphosphate + all-trans-nonaprenyl diphosphate  (cytosol)

35989. MNXR178603_c
   diphosphate + 3-nonaprenyl-4-hydroxybenzoate <-> 4-hydroxybenzoate + all-trans-nonaprenyl diphosphate  (cytosol)

35990. MNXR170341_c
   holo-[4-hydroxyphenylalkanoate synthase] + 4-hydroxybenzoate + ATP <-> 4-hydroxyphenyl-[4-hydroxyphenylalkanoate synthase] + diphosphate + AMP  (cytosol)

35991. MNXR169509_c
   17-(4-hydroxyphenyl)heptadecanoyl-[4-hydroxyphenylalkanoate synthase] + 8 CO2 + 16 NADP(+) + 8 CoA + 8 H2O <-> 4-hydroxyphenyl-[4-hydroxyphenylalkanoate synthase] + 8 malonyl-CoA + 16 NADPH  (cytosol)

35992. MNXR169510_c
   19-(4-hydroxyphenyl)nonadecanoyl-[4-hydroxyphenylalkanoate synthase] + 9 CO2 + 18 NADP(+) + 9 CoA + 9 H2O <-> 4-hydroxyphenyl-[4-hydroxyphenylalkanoate synthase] + 9 malonyl-CoA + 18 NADPH  (cytosol)

35993. MNXR170342_c
   holo-[4-hydroxyphenylalkanoate synthase] + 4-hydroxybenzoyl-5'-AMP <-> 4-hydroxyphenyl-[4-hydroxyphenylalkanoate synthase] + AMP  (cytosol)

35994. MNXR134789_c
   (E)-4-coumaroyl-CoA + 3 malonyl-CoA + NADPH <-> isoliquiritigenin + 3 CO2 + 4 CoA  (cytosol)

35995. MNXR116691_c
   H(+) + isoliquiritigenin + 2 H2O2 <-> 2-[hydroperoxy(4-hydroxyphenyl)methyl]-6-hydroxy-1-benzofuran-3-one + 2 H2O  (cytosol)

35996. MNXR116692_c
   6-hydroxy-2-(6-oxo-1-oxaspiro[2.5]octa-4,7-dien-2-yl)-1-benzofuran-3-one + H2O <-> 2-[hydroperoxy(4-hydroxyphenyl)methyl]-6-hydroxy-1-benzofuran-3-one  (cytosol)

35997. MNXR175907_c
   6-hydroxy-2-(6-oxo-1-oxaspiro[2.5]octa-4,7-dien-2-yl)-1-benzofuran-3-one + H2O2 <-> 2-[hydroperoxy(4-hydroxyphenyl)methyl]-6-hydroxy-1-benzofuran-3-one + H2O  (cytosol)

35998. MNXR175908_c
   6-hydroxy-2-[hydroxy-(4-hydroxyphenyl)methyl]-1-benzofuran-3-one + H2O2 <-> 2-[hydroperoxy(4-hydroxyphenyl)methyl]-6-hydroxy-1-benzofuran-3-one + H2O  (cytosol)

35999. MNXR134682_c
   (E)-4-coumaroyl-CoA <-> isoliquiritigenin  (cytosol)

36000. MNXR177054_c
   2 H(+) + isoliquiritigenin + O2 + NADPH <-> NADP(+) + butein + H2O  (cytosol)

36001. MNXR147089_c
   keto-D-fructose + NADP(+) <-> H(+) + NADPH + 5-dehydro-D-fructose  (cytosol)

36002. MNXR172724_c
   H(+) + NADH + 5-dehydro-D-fructose <-> keto-D-fructose + NAD(+)  (cytosol)

36003. MNXR131042_c
   H(+) + GDP + beta-D-fructose 1-phosphate <-> GTP + keto-D-fructose  (cytosol)

36004. MNXR131797_c
   keto-D-fructose + alpha-D-glucose 6-phosphate <-> Trehalulose 6'-phosphate + H2O  (cytosol)

36005. MNXR131798_c
   keto-D-fructose + alpha-D-glucose 6-phosphate <-> turanose 6'-phosphate + H2O  (cytosol)

36006. MNXR131799_c
   keto-D-fructose + alpha-D-glucose 6-phosphate <-> Maltulose 6'-phosphate + H2O  (cytosol)

36007. MNXR131800_c
   keto-D-fructose + alpha-D-glucose 6-phosphate <-> Leucrose 6'-phosphate + H2O  (cytosol)

36008. MNXR131801_c
   keto-D-fructose + alpha-D-glucose 6-phosphate <-> Palatinose 6'-phosphate + H2O  (cytosol)

36009. MNXR145340_c
   keto-D-fructose + ATP <-> H(+) + beta-D-fructose 1-phosphate + ADP  (cytosol)

36010. MNXR134301_c
   beta-D-fructose 1-phosphate + phosphate <-> beta-D-fructose 1,6-bisphosphate + H2O  (cytosol)

36011. MNXR134140_c
   Unknown + phosphate <-> beta-D-fructose 1,6-bisphosphate + H2O  (cytosol)

36012. MNXR147510_c
   beta-D-fructose 1-phosphate + ATP <-> H(+) + beta-D-fructose 1,6-bisphosphate + ADP  (cytosol)

36013. MNXR153517_c
   2 H(+) + beta-D-fructose 1,6-bisphosphate <-> glyceraldehyde 3-phosphate + dihydroxyacetone phosphate  (cytosol)

36014. MNXR150932_c
   4 H(+) + NADH + (2R)-3-phosphoglycerate <-> glyceraldehyde 3-phosphate + NAD(+) + H2O  (cytosol)

36015. MNXR151496_c
   2-Methyl-2-deoxypentose 5-phosphate <-> glyceraldehyde 3-phosphate + propanal  (cytosol)

36016. MNXR151535_c
   2 H(+) + (1S,2R)-1-C-(indol-3-yl)glycerol 3-phosphate <-> indole + glyceraldehyde 3-phosphate  (cytosol)

36017. MNXR141390_c
   indigo + 2 H2O <-> 2 indole + 2 O2  (cytosol)

36018. MNXR146597_c
   indole + L-serine <-> L-tryptophan + H2O  (cytosol)

36019. MNXR146414_c
   (1S,2R)-1-C-(indol-3-yl)glycerol 3-phosphate + L-serine <-> D-glyceraldehyde 3-phosphate + L-tryptophan + H2O  (cytosol)

36020. MNXR146532_c
   D-tagatofuranose 1,6-bisphosphate <-> D-glyceraldehyde 3-phosphate + dihydroxyacetone phosphate  (cytosol)

36021. MNXR146574_c
   D-glyceraldehyde 3-phosphate <-> dihydroxyacetone phosphate  (cytosol)

36022. MNXR129802_c
   4 H(+) + D-arabinose 5-phosphate + dihydroxyacetone phosphate <-> D-Glycero-D-ido-octulose 1,8-bisphosphate  (cytosol)

36023. MNXR143653_c
   sn-glycerol 3-phosphate + a ubiquinone <-> dihydroxyacetone phosphate + Ubiquinol  (cytosol)

36024. MNXR144886_c
   ubiquinol-8 + dihydroxyacetone phosphate <-> sn-glycerol 3-phosphate + ubiquinone-2  (cytosol)

36025. MNXR144907_c
   ubiquinol-2 + dihydroxyacetone phosphate <-> sn-glycerol 3-phosphate + ubiquinone-2  (cytosol)

36026. MNXR145465_c
   hexadecanoate + sn-glycerol 3-phosphate <-> 1-hexadecanoyl-sn-glycerol 3-phosphate + H2O  (cytosol)

36027. MNXR151466_c
   hexadecanoyl-CoA + sn-glycerol 3-phosphate <-> CoA + 1-hexadecanoyl-sn-glycerol 3-phosphate  (cytosol)

36028. MNXR180732_c
   Cis-octadec-9-enoyl-[acyl-carrier protein] ((9Z)-n-C18:1) + 1-hexadecanoyl-sn-glycerol 3-phosphate <-> 1-Hexadecanoyl-2-(9Z-octadecenoyl)-sn-glycero-3-phosphate + ACP  (cytosol)

36029. MNXR180741_c
   (9Z)-octadecenoyl-CoA + 1-hexadecanoyl-sn-glycerol 3-phosphate <-> CoA + 1-Hexadecanoyl-2-(9Z-octadecenoyl)-sn-glycero-3-phosphate  (cytosol)

36030. MNXR180751_c
   1,2-Diacyl-sn-glycerol (1-hexadecanoyl,2-(9Z)-octadecenoyl, 16:0/18:1(9Z)) + ATP <-> ADP + 1-Hexadecanoyl-2-(9Z-octadecenoyl)-sn-glycero-3-phosphate  (cytosol)

36031. MNXR180780_c
   1,2-Diacyl-sn-glycerol (1-hexadecanoyl,2-(9Z)-octadecenoyl, 16:0/18:1(9Z)) + phosphate <-> 1-Hexadecanoyl-2-(9Z-octadecenoyl)-sn-glycero-3-phosphate + H2O  (cytosol)

36032. MNXR180786_c
   1,2-Diacyl-sn-glycerol (1-hexadecanoyl,2-(11Z)-octadecenoyl, 16:0/18:1(11Z)) + 1-Hexadecanoyl-2-(9Z-octadecenoyl)-sn-glycero-3-phosphate <-> Triacylglycerol (16:0/18:1(11Z)/18:1(9Z)) + 1-hexadecanoyl-sn-glycerol 3-phosphate  (cytosol)

36033. MNXR180710_c
   (9Z)-octadecenoyl-CoA + 1,2-Diacyl-sn-glycerol (1-hexadecanoyl,2-(11Z)-octadecenoyl, 16:0/18:1(11Z)) <-> CoA + Triacylglycerol (16:0/18:1(11Z)/18:1(9Z))  (cytosol)

36034. MNXR180787_c
   1,2-Diacyl-sn-glycerol (1-hexadecanoyl,2-(11Z)-octadecenoyl, 16:0/18:1(11Z)) + 1-octadecanoyl,2-(9Z)-octadecenoyl-sn-glycerol 3-phosphate <-> Triacylglycerol (16:0/18:1(11Z)/18:1(9Z)) + 1-octadecanoyl-sn-glycero-3-phosphate  (cytosol)

36035. MNXR180788_c
   1,2-Diacyl-sn-glycerol (1-hexadecanoyl,2-(11Z)-octadecenoyl, 16:0/18:1(11Z)) + 1-(11Z)-octadecenoyl,2-(9Z)-octadecenoyl-sn-glycerol 3-phosphate <-> Triacylglycerol (16:0/18:1(11Z)/18:1(9Z)) + 1-octadec-11-enoyl-sn-glycerol 3-phosphate  (cytosol)

36036. MNXR180789_c
   1-octadec-9-enoyl-sn-glycerol 3-phosphate + Triacylglycerol (16:0/18:1(11Z)/18:1(9Z)) <-> 1,2-Diacyl-sn-glycerol (1-hexadecanoyl,2-(11Z)-octadecenoyl, 16:0/18:1(11Z)) + 1,2-di-(9Z)-octadecenoyl-sn-glycerol 3-phosphate  (cytosol)

36037. MNXR180748_c
   1,2-Diacyl-sn-glycerol (1-hexadecanoyl,2-(11Z)-octadecenoyl, 16:0/18:1(11Z)) + H2O <-> 1-monoacylglycerol (16:0) + octadecenoate  (cytosol)

36038. MNXR155543_c
   1,2-Diacyl-sn-glycerol(16:0/18:3(9Z,12Z,15Z)) + H2O <-> (9Z,12Z,15Z)-octadecatrienoate + 1-monoacylglycerol (16:0)  (cytosol)

36039. MNXR155554_c
   1,2-Diacyl-sn-glycerol(18:0/18:3(9Z,12Z,15Z)) + H2O <-> (9Z,12Z,15Z)-octadecatrienoate + 1-monoacylglycerol (18:0)  (cytosol)

36040. MNXR160837_c
   1-(5Z,8Z,11Z,14Z,17Z)-Eicosapentaenoyl-sn-glycerol-3-phosphate + (9Z,12Z,15Z)-octadecatrienoate <-> 1-5,8,11,14,17-eicosapentaenoyl-2-9,12,15-octadecatrienoyl-sn-glycerol-3-phosphate + H2O  (cytosol)

36041. MNXR155590_c
   1,2-Diacyl-sn-glycerol(20:5(5Z,8Z,11Z,14Z,17Z)/18:3(9Z,12Z,15Z)) + ATP <-> 1-5,8,11,14,17-eicosapentaenoyl-2-9,12,15-octadecatrienoyl-sn-glycerol-3-phosphate + ADP  (cytosol)

36042. MNXR160238_c
   1,2-Diacyl-sn-glycerol(20:5(5Z,8Z,11Z,14Z,17Z)/18:3(9Z,12Z,15Z)) + phosphate <-> 1-5,8,11,14,17-eicosapentaenoyl-2-9,12,15-octadecatrienoyl-sn-glycerol-3-phosphate + H2O  (cytosol)

36043. MNXR160966_c
   Phosphatidylethanolamine(16:1(9Z)/18:3(9Z,12Z,15Z)) + H2O <-> (9Z,12Z,15Z)-octadecatrienoate + a 1-acyl-sn-glycero-3-phosphoethanolamine (n-C16:1)  (cytosol)

36044. MNXR160987_c
   Phosphatidylethanolamine(14:0/18:3(9Z,12Z,15Z)) + H2O <-> (9Z,12Z,15Z)-octadecatrienoate + 1-tetradecanoyl-sn-glycero-3-phosphoethanolamine  (cytosol)

36045. MNXR160997_c
   Phosphatidylethanolamine(18:1(9Z)/18:3(9Z,12Z,15Z)) + H2O <-> (9Z,12Z,15Z)-octadecatrienoate + 1-Oleoylglycerophosphoethanolamine (Delta 9)  (cytosol)

36046. MNXR161008_c
   Phosphatidylethanolamine(16:0/18:3(9Z,12Z,15Z)) + H2O <-> (9Z,12Z,15Z)-octadecatrienoate + 1-hexadecanoyl-sn-glycero-3-phosphoethanolamine  (cytosol)

36047. MNXR161018_c
   Phosphatidylethanolamine(18:0/18:3(9Z,12Z,15Z)) + H2O <-> (9Z,12Z,15Z)-octadecatrienoate + 1-octadecanoyl-sn-glycero-3-phosphoethanolamine  (cytosol)

36048. MNXR165794_c
   (9Z,12Z,15Z)-octadecatrienoate + O2 <-> (R)-2-hydroperoxy-(9Z,12Z,15Z)-octadecatrienoate  (cytosol)

36049. MNXR165916_c
   CO2 + (8Z,11Z,14Z)-heptadecatrienal + H2O <-> H(+) + (R)-2-hydroperoxy-(9Z,12Z,15Z)-octadecatrienoate  (cytosol)

36050. MNXR167460_c
   H(+) + (9Z,12Z,15Z)-octadecatrienoate + 1,3-di-(9Z,12Z,15Z)-octadecatrienoylglycerol <-> 1,2,3-tri-(9Z,12Z,15Z)-octadecatrienoylglycerol + H2O  (cytosol)

36051. MNXR167461_c
   H(+) + (9Z,12Z,15Z)-octadecatrienoate + 2,3-di-(9Z,12Z,15Z)-octadecatrienoyl-sn-glycerol <-> 1,2,3-tri-(9Z,12Z,15Z)-octadecatrienoylglycerol + H2O  (cytosol)

36052. MNXR167979_c
   H(+) + (9Z,12Z,15Z)-octadecatrienoate + 1-octadecanoyl-sn-glycero-3-phosphocholine <-> 1-octadecanoyl-2-(9Z,12Z,15Z-octadecatrienoyl)-sn-glycero-3-phosphocholine + H2O  (cytosol)

36053. MNXR167933_c
   1-(9Z,12Z,15Z-octadecatrienoyl)-glycerol + 1-octadecanoyl-sn-glycero-3-phosphocholine <-> 1-octadecanoyl-2-(9Z,12Z,15Z-octadecatrienoyl)-sn-glycero-3-phosphocholine + glycerol  (cytosol)

36054. MNXR121098_c
   1-(6-sulfo-alpha-D-quinovosyl)glycerol + H2O <-> 6-sulfo-alpha-D-quinovose + glycerol  (cytosol)

36055. MNXR121097_c
   a 6-sulfo-alpha-D-quinovosyl diacylglycerol + H2O <-> 6-sulfo-alpha-D-quinovose + a 1,2-diglyceride  (cytosol)

36056. MNXR169372_c
   a 1,2-diacyl-sn-glycerol + 6-sulfo-alpha-D-quinovose <-> a 6-sulfo-alpha-D-quinovosyldiacylglycerol + H2O  (cytosol)

36057. MNXR169373_c
   UDP + a 6-sulfo-alpha-D-quinovosyldiacylglycerol <-> a 1,2-diacyl-sn-glycerol + UDP-alpha-D-6-sulfoquinovose  (cytosol)

36058. MNXR166443_c
   CDP + a 1,2-diacyl-sn-glycero-3-phosphate <-> CTP + a 1,2-diacyl-sn-glycerol  (cytosol)

36059. MNXR155101_c
   CDP-1,2-diacyl-sn-glycerol(20:5(5Z,8Z,11Z,14Z,17Z)/18:2(9Z,12Z)) + diphosphate <-> 1-5,8,11,14,17-eicosapentaenoyl-2-9,12-octadecadienoyl-sn-glycerol-3-phosphate + CTP  (cytosol)

36060. MNXR155596_c
   1,2-Diacyl-sn-glycerol(20:5(5Z,8Z,11Z,14Z,17Z)/18:2(9Z,12Z)) + ATP <-> 1-5,8,11,14,17-eicosapentaenoyl-2-9,12-octadecadienoyl-sn-glycerol-3-phosphate + ADP  (cytosol)

36061. MNXR160244_c
   1,2-Diacyl-sn-glycerol(20:5(5Z,8Z,11Z,14Z,17Z)/18:2(9Z,12Z)) + phosphate <-> 1-5,8,11,14,17-eicosapentaenoyl-2-9,12-octadecadienoyl-sn-glycerol-3-phosphate + H2O  (cytosol)

36062. MNXR160843_c
   1-(5Z,8Z,11Z,14Z,17Z)-Eicosapentaenoyl-sn-glycerol-3-phosphate + (9Z,12Z)-octadecadienoate <-> 1-5,8,11,14,17-eicosapentaenoyl-2-9,12-octadecadienoyl-sn-glycerol-3-phosphate + H2O  (cytosol)

36063. MNXR162109_c
   1-5,8,11,14,17-eicosapentaenoyl-2-9,12-octadecadienoyl-sn-glycerol-3-phosphate + choline <-> Phosphatidylcholine(20:5(5Z,8Z,11Z,14Z,17Z)/18:2(9Z,12Z)) + H2O  (cytosol)

36064. MNXR161954_c
   1,2-Diacyl-sn-glycerol(16:0/20:5(5Z,8Z,11Z,14Z,17Z)) + Phosphatidylcholine(20:5(5Z,8Z,11Z,14Z,17Z)/18:2(9Z,12Z)) <-> 1-20:5(5Z,8Z,11Z,14Z,17Z)-2-lysophosphatidylcholine + Triacylglycerol (16:0/20:5(5Z,8Z,11Z,14Z,17Z)/18:2(9Z,12Z))  (cytosol)

36065. MNXR161857_c
   1-20:5(5Z,8Z,11Z,14Z,17Z)-2-lysophosphatidylcholine + Triacylglycerol (18:1(9Z)/16:0/16:0) <-> Phosphatidylcholine(20:5(5Z,8Z,11Z,14Z,17Z)/16:0) + 1,2-Diacyl-sn-glycerol (1-(9Z)-octadecenoyl,2-hexadecanoyl, 18:1(9Z)/16:0)  (cytosol)

36066. MNXR161873_c
   1,2-Diacyl-sn-glycerol(16:0/20:4(5Z,8Z,11Z,14Z)) + Phosphatidylcholine(20:5(5Z,8Z,11Z,14Z,17Z)/16:0) <-> 1-20:5(5Z,8Z,11Z,14Z,17Z)-2-lysophosphatidylcholine + Triacylglycerol (16:0/20:4(5Z,8Z,11Z,14Z)/16:0)  (cytosol)

36067. MNXR161890_c
   1,2-Diacyl-sn-glycerol(16:0/20:5(5Z,8Z,11Z,14Z,17Z)) + Phosphatidylcholine(20:5(5Z,8Z,11Z,14Z,17Z)/20:4(5Z,8Z,11Z,14Z)) <-> 1-20:5(5Z,8Z,11Z,14Z,17Z)-2-lysophosphatidylcholine + Triacylglycerol (16:0/20:5(5Z,8Z,11Z,14Z,17Z)/20:4(5Z,8Z,11Z,14Z))  (cytosol)

36068. MNXR161905_c
   1,2-Diacyl-sn-glycerol(16:0/20:5(5Z,8Z,11Z,14Z,17Z)) + Phosphatidylcholine(20:5(5Z,8Z,11Z,14Z,17Z)/22:6(4Z,7Z,10Z,13Z,16Z,19Z)) <-> 1-20:5(5Z,8Z,11Z,14Z,17Z)-2-lysophosphatidylcholine + Triacylglycerol (16:0/20:5(5Z,8Z,11Z,14Z,17Z)/22:6(4Z,7Z,10Z,13Z,16Z,19Z))  (cytosol)